One subsystem of AGORA2 Cutibacterium acnes FZ1 2 0, a genome-scale metabolic model of Cutibacterium acnes FZ1 2 0, version 2.01: 22 reactions and 26 genes.

reaction | equation | compartment | EC | gene rule | PMID
arabinose isomerase | D-Arabinose <-> D-ribulose | cytosol | 5.3.1.3 | - | -
D-Ribulokinase | ATP + D-ribulose -> ADP + H+ + D-ribulose 5-phosphate(2-) | cytosol | 2.7.1.47 | - | -
Ribulose 5-Phosphate 3-Epimerase | D-ribulose 5-phosphate(2-) <-> D-xylulose 5-phosphate(2-) | cytosol | 5.1.3.1 | TIA1EST31_RS05210 or WP_002516775.1 | -
D-xylulose-5-phosphate:thiamin diphosphate glycolaldehydetransferase | H+ + Thiamine diphosphate + D-xylulose 5-phosphate(2-) <-> alpha,beta-Dihydroxyethyl-ThDP + Glyceraldehyde 3-phosphate | cytosol | - | WP_002518991.1 | -
2-Deoxy-D-ribose-5-phosphate acetaldehyde-lyase | 2-deoxy-D-ribose 5-phosphate(2-) <-> Acetaldehyde + Glyceraldehyde 3-phosphate | cytosol | 4.1.2.4 | TIA1EST31_RS05135 or TIA1EST31_RS01385 | -
2-dehydro-3-deoxy-D-gluconate-6-phosphate | 2-Dehydro-3-deoxy-D-gluconate 6-phosphate <-> Glyceraldehyde 3-phosphate + Pyruvate | cytosol | 4.1.2.14 | 1276649.3.2192_1.peg or 1276649.3.389_1.peg | -
Transaldolase | Glyceraldehyde 3-phosphate + Sedoheptulose 7-phosphate <-> D-Erythrose 4-phosphate + D-Fructose 6-phosphate | cytosol | 2.2.1.2 | 1276649.3.475_41.peg | -
Sedoheptulose 1,7-bisphosphate D-glyceraldehyde-3-phosphate-lyase | Sedoheptulose 1,7-bisphosphate <-> Dihydroxyacetone phosphate + D-Erythrose 4-phosphate | cytosol | 4.1.2.13 | TIA1EST31_RS01530 or TIA1EST31_RS01475 | -
Transketolase | D-Erythrose 4-phosphate + D-xylulose 5-phosphate(2-) <-> D-Fructose 6-phosphate + Glyceraldehyde 3-phosphate | cytosol | 2.2.1.1 | 1276649.3.2389_42.peg | -
Transketolase | alpha-D-Ribose 5-phosphate + D-xylulose 5-phosphate(2-) <-> Glyceraldehyde 3-phosphate + Sedoheptulose 7-phosphate | cytosol | 2.2.1.1 | 1276649.3.2389_42.peg | -
ATPSedoheptulose 7-phosphate 1-phosphotransferase | ATP + Sedoheptulose 7-phosphate -> ADP + H+ + Sedoheptulose 1,7-bisphosphate | cytosol | 2.7.1.11 | WP_011183599.1 or TIA1EST31_RS10380 or WP_002526097.1 | -
Ribose-5-Phosphate Isomerase | alpha-D-Ribose 5-phosphate <-> D-ribulose 5-phosphate(2-) | cytosol | 5.3.1.6 | 1276649.3.1673_40.peg | -
Deoxyribokinase | ATP + 2-deoxy-D-ribose -> 2-deoxy-D-ribose 5-phosphate(2-) + ADP + H+ | cytosol | 2.7.1.15 | TIA1EST31_RS10730 or WP_002515739.1 | -
beta-D-Glucose-6-phosphateNADP+ 1-oxoreductase | beta-D-glucose 6-phosphate + NADP+ <-> 6-phospho-D-glucono-1,5-lactone + H+ + NADPH | cytosol | 1.1.1.49 | 1276649.3.1644_46.peg | -
6-Phosphogluconolactonase | 6-phospho-D-glucono-1,5-lactone + H2O -> 6-Phospho-D-gluconate + H+ | cytosol | 3.1.1.31 | 1276649.3.1646_31.peg | -
Phosphogluconate Dehydrogenase | 6-Phospho-D-gluconate + NADP+ -> CO2 + NADPH + D-ribulose 5-phosphate(2-) | cytosol | 1.1.1.351, 1.1.1.44 | 1276649.3.1679_18.peg | -
glucose 6-phosphate dehydrogenase | D-Glucose 6-phosphate + NADP+ -> 6-phospho-D-glucono-1,5-lactone + H+ + NADPH | cytosol | - | 1276649.3.1644_46.peg | -
ATP:Sedoheptulose 1-Phosphotransferase | Sedoheptulose + ATP <-> Sedoheptulose 1-phosphate + ADP + H+ | cytosol | 2.7.1.3 | TIA1EST31_RS02500 | -
Ribokinase | ATP + D-ribose -> ADP + H+ + alpha-D-Ribose 5-phosphate | cytosol | 2.7.1.15 | TIA1EST31_RS10730 or WP_002515739.1 | -
Phosphoribosylpyrophosphate Synthetase | ATP + alpha-D-Ribose 5-phosphate <-> AMP + H+ + 5-Phospho-alpha-D-ribose 1-diphosphate | cytosol | 2.7.6.1 | TIA1EST31_RS08320 or WP_002513271.1 | -
L-ribulokinase (L-ribulose) | ATP + L-Ribulose -> ADP + H+ + L-Ribulose 5-phosphate | cytosol | 2.7.1.16 | TIA1EST31_RS00160 or TIA1EST31_RS00150 or WP_002543679.1 | -
Xylulokinase | ATP + D-xylulose -> ADP + H+ + D-xylulose 5-phosphate(2-) | cytosol | 2.7.1.17 | - | -

Genes: TIA1EST31_RS10730, WP_002515739.1, TIA1EST31_RS05135, TIA1EST31_RS01385, 1276649.3.2192_1.peg, 1276649.3.389_1.peg, TIA1EST31_RS01530, TIA1EST31_RS01475, 1276649.3.1644_46.peg, 1276649.3.1679_18.peg, TIA1EST31_RS02500, WP_011183599.1, TIA1EST31_RS10380, WP_002526097.1, 1276649.3.1646_31.peg, TIA1EST31_RS08320, WP_002513271.1, TIA1EST31_RS00160, TIA1EST31_RS00150, WP_002543679.1, TIA1EST31_RS05210, WP_002516775.1, 1276649.3.1673_40.peg, 1276649.3.475_41.peg, WP_002518991.1, 1276649.3.2389_42.peg

Subsystem: Pentose phosphate pathway